Phosphatidylcholine Biosynthesis PC(20:4(8Z,11Z,14Z,17Z)/22:0) (SMP0070353, PW071369)

Organism: Mus musculus
Category: Metabolite Pathway / Metabolic
Propagated by homology from PW015628

Summary
Phosphatidylcholines (PC) are a class of phospholipids that incorporate a phosphocholine headgroup into a diacylglycerol backbone. They are the most abundant phospholipid in eukaryotic cell membranes and has both structural and signalling roles. In eukaryotes, there exist two phosphatidylcholine biosynthesis pathways: the Kennedy pathway and the methylation pathway. The Kennedy pathway begins with the direct phosphorylation of free choline into phosphocholine followed by conversion into CDP-choline and subsequently phosphatidylcholine. It is the major synthesis route in animals. The methylation pathway involves the 3 successive methylations of phosphatidylethanolamine to form phosphatidylcholine. The first reaction of the Kennedy pathway involves the cytosol-localized enzyme choline/ethanolamine kinase catalyzing the conversion of choline into phosphocholine. Second, choline-phosphate cytidylyltransferase, localized to the endoplasmic reticulum membrane, catalyzes the conversion of phosphocholine to CDP-choline. Last, choline/ethanolaminephosphotransferase catalyzes phosphatidylcholine biosynthesis from CDP-choline. It requires either magnesium or manganese ions as cofactors. A parallel Kennedy pathway forms phosphatidylethanolamine from ethanolamine - the only difference being a different enzyme, ethanolamine-phosphate cytidylyltransferase, catalyzing the second step. Phosphatidylethanolamine is also synthesized from phosphatidylserine in the mitochondrial membrane by phosphatidylserine decarboxylase. Phosphatidylethanolamine funnels into the methylation pathway in which phosphatidylethanolamine N-methyltransferase (PEMT) then catalyzes three sequential N-methylation steps to convert phosphatidylethanolamine to phosphatidylcholine. PEMT uses S-adenosyl-L-methionine as a methyl donor.

Proteins
Choline-phosphate cytidylyltransferase A (Pcyt1a, P49586); Ethanolamine-phosphate cytidylyltransferase (Pcyt2, Q922E4); Choline kinase alpha (Chka, O54804); Choline/ethanolaminephosphotransferase 1 (Cept1, Q8BGS7); Phosphatidylethanolamine N-methyltransferase (Pemt, Q61907); Phosphatidylserine decarboxylase proenzyme, mitochondrial (Pisd, Q8BSF4)

Metabolites
Adenosine diphosphate; Adenosine triphosphate; CDP-Choline; CDP-Ethanolamine; Carbon dioxide; Choline; Cytidine monophosphate; Cytidine triphosphate; DG(20:4(8Z,11Z,14Z,17Z)/22:0/0:0); Ethanolamine; Hydrogen Ion; O-Phosphoethanolamine; PC(20:4(8Z,11Z,14Z,17Z)/22:0); PE(20:4(8Z,11Z,14Z,17Z)/22:0); PE-NMe(20:4(8Z,11Z,14Z,17Z)/22:0); PE-NMe2(20:4(8Z,11Z,14Z,17Z)/22:0); PS(20:4(8Z,11Z,14Z,17Z)/22:0); Phosphorylcholine; Pyrophosphate; S-Adenosylhomocysteine; S-Adenosylmethionine

Reactions and transport
1. PS(20:4(8Z,11Z,14Z,17Z)/22:0) => Carbon dioxide + PE(20:4(8Z,11Z,14Z,17Z)/22:0); catalysed by Phosphatidylserine decarboxylase proenzyme, mitochondrial (Pisd)
2. Transport: PE(20:4(8Z,11Z,14Z,17Z)/22:0) [Mitochondrial Inner Membrane] => PE(20:4(8Z,11Z,14Z,17Z)/22:0) [Mitochondrial membrane]
3. Transport: PE(20:4(8Z,11Z,14Z,17Z)/22:0) [Endoplasmic Reticulum Membrane] => PE(20:4(8Z,11Z,14Z,17Z)/22:0) [Mitochondrial membrane]
4. PE(20:4(8Z,11Z,14Z,17Z)/22:0) + S-Adenosylmethionine => S-Adenosylhomocysteine + PE-NMe(20:4(8Z,11Z,14Z,17Z)/22:0); catalysed by Phosphatidylethanolamine N-methyltransferase (Pemt)
5. PE-NMe(20:4(8Z,11Z,14Z,17Z)/22:0) + S-Adenosylmethionine => S-Adenosylhomocysteine + PE-NMe2(20:4(8Z,11Z,14Z,17Z)/22:0); catalysed by Phosphatidylethanolamine N-methyltransferase (Pemt); EC 2.1.1.71
6. S-Adenosylmethionine + PE-NMe2(20:4(8Z,11Z,14Z,17Z)/22:0) => S-Adenosylhomocysteine + PC(20:4(8Z,11Z,14Z,17Z)/22:0); catalysed by Phosphatidylethanolamine N-methyltransferase (Pemt); EC 2.1.1.71
7. Transport: PC(20:4(8Z,11Z,14Z,17Z)/22:0) [Endoplasmic Reticulum Membrane] => PC(20:4(8Z,11Z,14Z,17Z)/22:0) [Mitochondrial membrane]
8. Ethanolamine + Adenosine triphosphate => Adenosine diphosphate + Hydrogen Ion + O-Phosphoethanolamine; catalysed by Choline kinase alpha (Chka); EC 2.7.1.82
9. Cytidine triphosphate + O-Phosphoethanolamine => CDP-Ethanolamine + Pyrophosphate; catalysed by Ethanolamine-phosphate cytidylyltransferase (Pcyt2); EC 2.7.7.14
10. CDP-Ethanolamine + DG(20:4(8Z,11Z,14Z,17Z)/22:0/0:0) => Cytidine monophosphate + PE(20:4(8Z,11Z,14Z,17Z)/22:0); catalysed by Choline/ethanolaminephosphotransferase 1 (Cept1)
11. Choline + Adenosine triphosphate => Adenosine diphosphate + Phosphorylcholine; catalysed by Choline kinase alpha (Chka)
12. Cytidine triphosphate + Phosphorylcholine => CDP-Choline + Pyrophosphate; catalysed by Choline-phosphate cytidylyltransferase A (Pcyt1a); EC 2.7.7.15
13. CDP-Choline + DG(20:4(8Z,11Z,14Z,17Z)/22:0/0:0) => Cytidine monophosphate + Hydrogen Ion + PC(20:4(8Z,11Z,14Z,17Z)/22:0); catalysed by Choline/ethanolaminephosphotransferase 1 (Cept1)

References
PMID 15489334, PMID 21183079, PMID 19468303, PMID 15161093, PMID 12693553